Nucleotide Salvage Pathway in Bacillus subtilis subsp. subtilis str. 168
Subsystem of Mergem of Model Exported from COBRA Toolbox translated to bigg (mergem v1.1.0) (felipeg210303/Bacillus_GEMs_Paper), a genome-scale metabolic model of Bacillus subtilis subsp. subtilis str. 168. It holds 26 reactions and 16 genes.
The model file names no subsystems; reactions are grouped by the subsystem or pathway that their identifiers have in BiGG, VMH, KEGG or MetaCyc, so a group may be only a fragment of its pathway.

1. 2 3 cyclic nucleotide 2 phosphodiesterase 2 3 cyclic CMP (R_23PDE4pp), EC 3.1.4.16
   2 3 Cyclic CMP + H2O <=> 3 CMP + H  (cytoplasm)
   Genes: yfkN

2. 3 nucleotidase 3 UMP (R_3NTD2pp), EC 3.1.3.6
   3 UMP + H2O <=> Phosphate + Uridine  (cytoplasm)
   Genes: yfkN

3. pyrimidine nucleoside phosphorylase uracil (PYNP2r), EC 2.4.2.2, 2.4.2.3
   Phosphate + Uridine <=> alpha D Ribose 1 phosphate + Uracil  (cytoplasm)
   Genes: pdp

4. purine nucleoside phosphorylase Guanosine (PUNP3_c), EC 2.4.2.1, 2.4.2.15
   Guanosine + Phosphate <=> Guanine + alpha D Ribose 1 phosphate  (cytoplasm)
   Genes: pupG or deoD

5. guanine deaminase (R_GUAD), EC 3.5.4.3
   Guanine + H2O + H => Ammonium + Xanthine  (cytoplasm)
   Genes: guaN

6. purine nucleoside phosphorylase Xanthosine (PUNP7_c), EC 2.4.2.-, 2.4.2.1
   Phosphate + Xanthosine <=> alpha D Ribose 1 phosphate + Xanthine  (cytoplasm)
   Genes: pupG or deoD

7. purine nucleoside phosphorylase Inosine (PUNP5), EC 2.4.2.1, 2.4.2.15
   Inosine + Phosphate <=> Hypoxanthine + alpha D Ribose 1 phosphate  (cytoplasm)
   Genes: pupG or deoD

8. purine nucleoside phosphorylase Deoxyinosine (PUNP6_c), EC 2.4.2.1, 2.4.2.4
   Deoxyinosine + Phosphate <=> 2 Deoxy D ribose 1 phosphate + Hypoxanthine  (cytoplasm)
   Genes: deoD or pupG

9. purine nucleoside phosphorylase Deoxyguanosine (PUNP4), EC 2.4.2.1, 2.4.2.4
   Deoxyguanosine + Phosphate <=> 2 Deoxy D ribose 1 phosphate + Guanine  (cytoplasm)
   Genes: deoD or pupG

10. thymidine phosphorylase (TMDPP_c), EC 2.4.2.2, 2.4.2.4
   Phosphate + Thymidine <=> 2 Deoxy D ribose 1 phosphate + Thymine  (cytoplasm)
   Genes: pdp

11. xanthine phosphoribosyltransferase (XPPT), EC 2.4.2.22, 2.4.2.8
   5 Phospho alpha D ribose 1 diphosphate + Xanthine => Diphosphate + Xanthosine 5 phosphate  (cytoplasm)
   Genes: xpt

12. 5 nucleotidase XMP (NTD10), EC 3.1.3.5
   H2O + Xanthosine 5 phosphate => Phosphate + Xanthosine  (cytoplasm)
   Genes: yfkN

13. uracil phosphoribosyltransferase (UPPRT), EC 2.4.2.9
   5 Phospho alpha D ribose 1 diphosphate + Uracil => Diphosphate + UMP  (cytoplasm)
   Genes: upp

14. dUTP diphosphatase (DUTPDP), EC 3.6.1.-, 3.6.1.23, 3.6.1.9
   dUTP + H2O => dUMP + H + Diphosphate  (cytoplasm)
   Genes: dutA or dutB

15. thymidylate synthase (R_TMDS), EC 2.1.1.45
   dUMP + 5 10 Methylenetetrahydrofolate => 7 8 Dihydrofolate + dTMP  (cytoplasm)
   Genes: thyA or thyB

16. 5 nucleotidase dCMP (NTD3), EC 3.1.3.5, 3.1.3.89
   dCMP + H2O => Deoxycytidine + Phosphate  (cytoplasm)
   Genes: yfkN

17. deoxycytidine deaminase (DCYTD), EC 3.5.4.5
   Deoxycytidine + H2O + H => Deoxyuridine + Ammonium  (cytoplasm)
   Genes: cdd

18. 5 nucleotidase CMP (R_NTD4pp), EC 3.1.3.5, 3.1.3.91
   CMP + H2O => Cytidine + Phosphate  (cytoplasm)
   Genes: yfkN

19. cytidine deaminase (R_CYTD), EC 3.5.4.5
   Cytidine + H2O + H => Ammonium + Uridine  (cytoplasm)
   Genes: cdd

20. cytidine kinase GTP (CYTDK2), EC 2.7.1.213, 2.7.1.48
   Cytidine + GTP => CMP + GDP + H  (cytoplasm)
   Genes: udk

21. 5 nucleotidase dAMP (R_NTD6), EC 3.1.3.5, 3.1.3.89
   dAMP + H2O => Deoxyadenosine + Phosphate  (cytoplasm)
   Genes: yfkN

22. 5 nucleotidase dGMP (R_NTD8pp), EC 3.1.3.5, 3.1.3.89
   dGMP + H2O => Deoxyguanosine + Phosphate  (cytoplasm)
   Genes: yfkN

23. 5 nucleotidase GMP (NTD9pp), EC 3.1.3.5
   GMP + H2O => Guanosine + Phosphate  (cytoplasm)
   Genes: yfkN

24. ribonucleoside diphosphate reductase GDP (R_RNDR2n), EC 1.17.4.1
   GDP + Reduced_thioredoxin => dGDP + H2O + Oxidized_thioredoxin  (cytoplasm)
   Genes: nrdE and nrdF and nrdI

25. ribonucleoside diphosphate reductase CDP (RNDR3n), EC 1.17.4.1
   CDP + Reduced_thioredoxin => dCDP + H2O + Oxidized_thioredoxin  (cytoplasm)
   Genes: nrdE and nrdF and nrdI

26. ribonucleoside diphosphate reductase UDP (RNDR4n), EC 1.17.4.1
   Reduced_thioredoxin + UDP => dUDP + H2O + Oxidized_thioredoxin  (cytoplasm)
   Genes: nrdE and nrdF and nrdI